Nicotinate and nicotinamide metabolism in Lactobacillus crispatus
Subsystem of Lactobacillus crispatus strain VMC3 (Tjmoutinho/Lactobacillus), a genome-scale metabolic model of Lactobacillus crispatus. It holds 10 reactions and 10 genes.
The model file names no subsystems; reactions are grouped by the subsystem or pathway that their identifiers have in BiGG, VMH, KEGG or MetaCyc, so a group may be only a fragment of its pathway.

- H2O + Nicotinamide => NH3 + Niacin in the cytosol. Nicotinamide amidohydrolase (EC 3.5.1.19, 3.5.1.4), encoded by 47770_._28_._peg_._1117 or 47770_._28_._peg_._1638.
- PPi + Nicotinate ribonucleotide <=> PRPP + Niacin in the cytosol. Nicotinate D-ribonucleotide:diphosphate phosphoribosyltransferase (EC 2.4.2.11), encoded by 47770_._28_._peg_._1494 or 47770_._28_._peg_._1637.
- H+ + PRPP + Quinolinate => CO2 + PPi + Nicotinate ribonucleotide in the cytosol. Nicotinate-nucleotide:pyrophosphate phosphoribosyltransferase (carboxylating) (EC 2.4.2.19), encoded by 47770_._28_._peg_._1245.
- H2O + Nicotinate ribonucleotide => Phosphate + Nicotinate D-ribonucleoside in the cytosol. Nicotinate D-ribonucleotide phosphohydrolase (EC 3.1.3.5), encoded by 47770_._28_._peg_._1640.
- ATP + Nicotinate ribonucleotide <=> PPi + Deamido-NAD in the cytosol. ATP:nicotinamide-nucleotide adenylyltransferase (EC 2.7.7.1, 2.7.7.18), encoded by 47770_._28_._peg_._1442 or 47770_._28_._peg_._1442.
- ATP + NH3 + Deamido-NAD => NAD + PPi + AMP + 2 H+ in the cytosol. deamido-NAD+:ammonia ligase (AMP-forming) (EC 6.3.1.5, 6.3.5.1), encoded by 47770_._28_._peg_._1493.
- ATP + NAD <=> NADP + ADP + H+ in the cytosol. ATP:NAD+ 2'-phosphotransferase (EC 2.7.1.23), encoded by 47770_._28_._peg_._1880.
- H2O + Nicotinamide ribonucleotide => Phosphate + N-Ribosylnicotinamide in the cytosol. Nicotinamide ribonucleotide phosphohydrolase (EC 3.1.3.5), encoded by 47770_._28_._peg_._1640.
- ATP + N-Ribosylnicotinamide <=> ADP + H+ + Nicotinamide ribonucleotide in the cytosol. ATP:N-ribosylnicotinamide 5'-phosphotransferase (EC 2.7.1.22), encoded by 47770_._28_._peg_._481.
- ATP + Nicotinamide ribonucleotide <=> NAD + PPi in the cytosol. ATP:nicotinamide-nucleotide adenylyltransferase (EC 2.7.7.1, 2.7.7.18), encoded by 47770_._28_._peg_._1442.